Sulfur metabolism - Serratia plymuthica 4Rx13
KEGG pathway srl00920
Organism: Serratia plymuthica 4Rx13 (Prokaryotes > Bacteria > Enterobacteria > Serratia)
The steps and any description are KEGG's general ones. This genome's genes are matched to them by orthology.
Class: Metabolism > Energy metabolism

## Assimilatory sulfate reduction, sulfate => H2S (module M00176, complete in this genome)
Step 1: Sulfate <=> Adenylyl sulfate. ATP + Sulfate <=> Diphosphate + Adenylyl sulfate (R00529, EC 2.7.7.4). Catalysed by sulfate adenylyltransferase subunit 1: cysN (SOD_c06850); sulfate adenylyltransferase subunit 2: cysD (SOD_c06840).
Step 2: Adenylyl sulfate => 3'-Phosphoadenylyl sulfate. ATP + Adenylyl sulfate <=> ADP + 3'-Phosphoadenylyl sulfate (R00509, EC 2.7.1.25). Catalysed by adenylylsulfate kinase: cysC (SOD_c06860).
Step 3: 3'-Phosphoadenylyl sulfate => Sulfite. Thioredoxin + 3'-Phosphoadenylyl sulfate <=> Thioredoxin disulfide + Sulfite + Adenosine 3',5'-bisphosphate (R02021, EC 1.8.4.8). Catalysed by phosphoadenosine phosphosulfate reductase: cysH (SOD_c06810).
Step 4: Sulfite <=> Hydrogen sulfide. Hydrogen sulfide + 3 NADP+ + 3 H2O <=> Sulfite + 3 NADPH + 3 H+ (R00858, EC 1.8.1.2). Catalysed by sulfite reductase (NADPH) flavoprotein alpha-component: cysJ (SOD_c06790); sulfite reductase (NADPH) hemoprotein beta-component: cysI (SOD_c06800).

## Cysteine biosynthesis, serine => cysteine (module M00021, complete in this genome)
Step 1: L-Serine => O-Acetyl-L-serine. L-Serine + Acetyl-CoA <=> O-Acetyl-L-serine + CoA (R00586, EC 2.3.1.30). Catalysed by serine O-acetyltransferase: srpH (SOD_c23430), SOD_c35010, cysE (SOD_c46260).
Step 2: O-Acetyl-L-serine + Hydrogen sulfide => L-Cysteine. O-Acetyl-L-serine + Hydrogen sulfide <=> L-Cysteine + Acetate (R00897, EC 2.5.1.47). Catalysed by cysteine synthase: cysM1 (SOD_c09440), cysK (SOD_c33660).

## Further reactions
- 3'-Phosphoadenylyl sulfate => Adenylyl sulfate. 3'-Phosphoadenylyl sulfate + H2O <=> Adenylyl sulfate + Orthophosphate (R00508, EC 3.1.3.7). Catalysed by 3'(2'), 5'-bisphosphate nucleotidase: cysQ (SOD_c03280).
- O-Succinyl-L-homoserine + Hydrogen sulfide => Succinate + L-Homocysteine. O-Succinyl-L-homoserine + Hydrogen sulfide <=> L-Homocysteine + Succinate (R01288, EC 2.5.1.48). Catalysed by cystathionine gamma-synthase: metB (SOD_c45970).
- Hydrogen sulfide => Polysulfide. n Hydrogen sulfide + n Quinone <=> Polysulfide + n Hydroquinone (R10152, EC 1.8.5.4). Catalysed by sulfide:quinone oxidoreductase: SOD_c06700.
- Thiosulfate => Sulfite. Thiosulfate + Cyanide ion <=> Sulfite + Thiocyanate (R01931, EC 2.8.1.1). Catalysed by thiosulfate/3-mercaptopyruvate sulfurtransferase: sseA (SOD_c13180); thiosulfate sulfurtransferase: glpE (SOD_c44330).
- L-Homoserine => O-Succinyl-L-homoserine. Succinyl-CoA + L-Homoserine <=> CoA + O-Succinyl-L-homoserine (R01777, EC 2.3.1.46). Catalysed by homoserine O-succinyltransferase/O-acetyltransferase: metA (SOD_c43080).
- Taurine => Sulfite. Taurine + 2-Oxoglutarate + Oxygen <=> Sulfite + Aminoacetaldehyde + Succinate + CO2 (R05320, EC 1.14.11.17). Catalysed by taurine dioxygenase: tauD (SOD_c43720).
- Alkanesulfonate => Sulfite. Alkanesulfonate + Reduced FMN + Oxygen <=> Aldehyde + FMN + Sulfite + H2O (R07210, EC 1.14.14.5). Catalysed by FMN reductase: ssuE (SOD_c16040); alkanesulfonate monooxygenase: ssuD2 (SOD_c16020), ssuD (SOD_c30290).
- Dimethyl sulfone => Methanesulfonic acid. Dimethyl sulfone + 2 Reduced FMN + 2 Oxygen <=> Methanesulfonic acid + Formaldehyde + 2 FMN + 2 H2O (R10203, EC 1.14.14.35). Catalysed by dimethylsulfone monooxygenase: ssuD1 (SOD_c04590).
- Methanesulfonic acid => Sulfite. Methanesulfonic acid + Reduced FMN + Oxygen <=> FMN + Sulfite + H2O + Formaldehyde (R10206, EC 1.14.14.34, 1.14.14.5). Catalysed by FMN reductase: ssuE; alkanesulfonate monooxygenase: ssuD2, ssuD.

## Other genes on the map
- cysP (SOD_c33780): thiosulfate-binding protein CysP [K02048]
- sbp (SOD_c46170): sulfate-binding protein Sbp [K23163]
- cysU (SOD_c33770): sulfate transport system permease protein CysT [K02046]
- cysW (SOD_c33760): sulfate transport system permease protein CysW [K02047]
- cysA (SOD_c33750): sulfate/thiosulfate import ATP-binding protein CysA [K02045; EC 7.3.2.3]
- tauA (SOD_c43750): taurine-binding periplasmic protein TauA [K15551]
- tauC (SOD_c43730): taurine transport system permease protein TauC [K15552]
- tauB (SOD_c43740): taurine import ATP-binding protein TauB [K10831; EC 7.6.2.7]
- ssuA4 (SOD_c16030): aliphatic sulfonates-binding protein SsuA [K15553]
- ssuA (SOD_c23400): putative aliphatic sulfonates-binding protein SsuA [K15553]
- ssuC (SOD_c16010): aliphatic sulfonates transport permease protein SsuC [K15554]
- ssuB (SOD_c16000): aliphatic sulfonates import ATP-binding protein SsuB [K15555; EC 7.6.2.14]

## Modules complete in this genome
- Cysteine biosynthesis, serine => cysteine (M00021)
- Assimilatory sulfate reduction, sulfate => H2S (M00176)
